One subsystem of EMBL GEMs Rhodococcus erythropolis CCM2595, a genome-scale metabolic model of Rhodococcus erythropolis CCM2595: 3 reactions and 9 genes.
The model file names no subsystems; reactions are grouped by the subsystem or pathway that their identifiers have in BiGG, VMH, KEGG or MetaCyc, so a group may be only a fragment of its pathway.

- Crotonoyl-CoA + H+ + NADH → Butanoyl-CoA + NAD+ in the cytosol. Acyl-CoA dehydrogenase (butanoyl-CoA) (EC 1.3.99.2), encoded by WP_003939784.1 or WP_003940250.1 or WP_019749417.1 or WP_020906879.1 or WP_020969045.1.
- H+ + Trans-Hex-2-enoyl-CoA + NADH → Hexanoyl-CoA (n-C6:0CoA) + NAD+ in the cytosol. Acyl-CoA dehydrogenase (hexanoyl-CoA) (EC 1.3.1.44), encoded by WP_003939784.1 or WP_003940250.1 or WP_020969045.1.
- ATP + CoA + Tetradecanoate (n-C14:0) → AMP + Diphosphate + Tetradecanoyl-CoA (n-C14:0CoA) in the cytosol. Fatty acid  CoA ligase  tetradecanoate, encoded by WP_020968206.1 or WP_020969014.1 or WP_020970304.1 or WP_024487665.1.

Subsystem: Fatty Acid Degradation